AGORA2 Bacillus atrophaeus BACI051 E: Reactions with no subsystem
Organism: Bacillus atrophaeus BACI051 E
27 reactions and 48 genes.

- ADP [cytosol] + 4 H+ [extracellular space] + phosphate [cytosol] => ATP [cytosol] + H2O [cytosol] + 3 H+ [cytosol]. ATP synthase (four protons for one ATP) (EC 3.6.3.14), encoded by unknown gene and BAC51E_RS14575 and unknown gene and BAC51E_RS14580 and BAC51E_RS14570 and BAC51E_RS14600 and BAC51E_RS14565 and unknown gene and BAC51E_RS14560.
- 2 H+ [cytosol] + 0.5 O2 [cytosol] + Ubiquinol-8 [cytosol] => H2O [cytosol] + 2 H+ [extracellular space] + Ubiquinone-8 [cytosol]. cytochrome oxidase bd (ubiquinol-8: 2 protons) (EC 1.10.3.14), encoded by 882455.3.1238_17.peg or 882455.3.1239_19.peg or 882455.3.2297_17.peg or 882455.3.2298_19.peg.
- 4 H+ [cytosol] + Menaquinol 7 [cytosol] + 0.5 O2 [cytosol] => H2O [cytosol] + 4 H+ [extracellular space] + Menaquinone 7 [cytosol]. menaquinol oxidase (7:2 protons) (EC 1.10.3.12), encoded by BAC51E_RS15180 and BAC51E_RS15170 and BAC51E_RS15165 and BAC51E_RS15175.
- 2 Ferricytochrome c [cytosol] + H+ [cytosol] + Menaquinol 7 [cytosol] <=> 2 Ferrocytochrome C [cytosol] + 3 H+ [extracellular space] + Menaquinone 7 [cytosol]. Cytochrome-c reductase (menaquinol 7: 3 protons) (EC 1.10.2.2), encoded by BAC51E_RS02940 and BAC51E_RS02945 and BAC51E_RS02935.
- 2 Ferrocytochrome C + 2 H+ + 0.5 O2 => 2 Ferricytochrome c + H2O in the cytosol. cytochrome-c oxidase (2 protons) (EC 1.9.3.1), encoded by BAC51E_RS07475 or BAC51E_RS07460 or BAC51E_RS07470 or BAC51E_RS07465.
- 2 Ferrocytochrome C [cytosol] + 6 H+ [cytosol] + 0.5 O2 [cytosol] => 2 Ferricytochrome c [cytosol] + H2O [cytosol] + 4 H+ [extracellular space]. cytochrome-c oxidase (H+/e- = 2) (EC 1.9.3.1), encoded by BAC51E_RS07475 and BAC51E_RS07460 and BAC51E_RS07470 and BAC51E_RS07465.
- Reduced FMN + Isethionic acid + O2 => FMN + glycolaldehyde + H2O + H+ + Sulfite in the cytosol. FMNH2-dependent monooxygenase (EC 1.14.14.5), encoded by BAC51E_RS00150 or WP_013390448.1.
- Reduced FMN + methanesulfonate + O2 => formaldehyde + FMN + H2O + H+ + Sulfite in the cytosol. FMNH2-dependent monooxygenase (methanesulfonate) (EC 1.14.14.34, 1.14.14.5, 1.14.14.), encoded by BAC51E_RS00150 or WP_013390448.1.
- ethanesulfonate + Reduced FMN + O2 => Acetaldehyde + FMN + H2O + H+ + Sulfite in the cytosol. FMNH2-dependent monooxygenase (ethanesulfonate), encoded by BAC51E_RS00150 or WP_013390448.1.
- butanesulfonate + Reduced FMN + O2 => Butanal + FMN + H2O + H+ + Sulfite in the cytosol. FMNH2-dependent monooxygenase (butanesulfonate) (EC 1.14.14.5), encoded by WP_013390448.1 or BAC51E_RS00150.
- Reduced FMN + hexanesulfonate + O2 => FMN + H2O + H+ + hexanal + Sulfite in the cytosol. FMN-dependent monooxygenase (hexanesulfonate), encoded by BAC51E_RS00150 or WP_013390448.1.
- Reduced FMN + O2 + sulfoacetate => FMN + glyoxylate + H2O + H+ + Sulfite in the cytosol. FMNH2-dependent monooxygenase (sulfoacetate), encoded by WP_013390448.1 or BAC51E_RS00150.
- 2 Fe2+ + H+ + NAD+ <=> 2 Fe3+ + NADH in the cytosol. Fe2 NAD oxidoreductase, encoded by BAC51E_RS05870 or BAC51E_RS18920.
- 0.0030965 10-Formyltetrahydrofolate + 0.0030965 2-Demethylmenaquinone 8 + 0.0030965 5-Methyltetrahydrofolate + 0.0030965 acyl carrier protein + 0.025011 Peptidoglycan polymer (n subunits) + 0.0030965 Adenosylcobalamin + 0.42793 L-alanine + 0.0030965 S-Adenosyl-L-methionine + 0.2467 L-arginine + 0.20083 L-asparagine + 0.20083 L-aspartate + 40.1102 ATP + 0.0030965 calcium(2+) + 0.0030965 Chloride + 0.010648 cardiolipin (tetraoctadecanoyl, n-C18:0) + 0.010648 cardiolipin (14-methyl-hexadecanoyl, anteiso-C17) + 0.010648 cardiolipin (15-methyl-hexadecanoyl, iso-C17) + 0.0030965 CoA + 0.0030965 Co2+ + 0.084104 CTP + 0.0030965 Cu2+ + 0.076147 L-cysteine + 0.018233 dATP + 0.013811 dCTP + 0.013811 dGTP + DNA replication + 0.018233 dTTP + 0.0030965 FAD + 0.0030965 Fe2+ + 0.0030965 Fe3+ + 0.21909 L-glutamine + 0.21909 L-glutamate + 0.50987 Glycine + 0.001806 glycerol teichoic acid (n=45), linked, unsubstituted + 0.001806 glycerol teichoic acid (n=45), linked, D-ala substituted + 0.001806 glycerol teichoic acid (n=45), linked, glucose substituted + 0.0030965 Reduced glutathione + 0.13541 GTP + 35.5403 H2O + 0.079264 L-histidine + 0.2418 L-isoleucine + 0.0030965 potassium + 0.37539 L-leucine + 0.28544 L-lysine + 0.1278 L-methionine + 0.0030965 magnesium + 0.0030965 Mn2+ + 0.0030965 Menaquinone 8 + 0.0030965 NAD+ + 0.0030965 NADP+ + 0.010648 phosphatidylethanolamine (dioctadecanoyl, n-C18:0) + 0.010648 Phosphatidylethanolamine (14-methyl-hexadecanoyl, anteiso-C17) + 0.010648 Phosphatidylethanolamine (15-methyl-hexadecanoyl, iso-C17) + 0.010648 Phosphatidylglycerol (dioctadecanoyl, n-C18:0) + 0.010648 Phosphatidylglycerol (14-methyl-hexadecanoyl, anteiso-C17) + 0.010648 Phosphatidylglycerol (15-methyl-hexadecanoyl, iso-C17) + 0.15452 L-phenylalanine + 0.0030965 Protoheme + 0.18435 L-proline + Protein biosynthesis + 0.0030965 Putrescine + 0.0030965 Pyridoxal 5-phosphate + 0.0030965 Ubiquinone-8 + 0.0030965 Riboflavin + RNA transcription + 0.17946 L-serine + 0.0030965 Siroheme + 0.0030965 sulfate + 0.0030965 Spermidine + 0.001885 minor teichoic acid (acetylgalactosamine glucose phosphate, n=30) + 0.001806 teichuronic acid (GlcA + GalNac, 45 repeating unit) + 0.0030965 5,6,7,8-Tetrahydrofolate + 0.0030965 Thiamine diphosphate + 0.21107 L-threonine + 0.047202 L-tryptophan + 0.12068 L-tyrosine + 0.025011 Undecaprenyl diphosphate + 0.001806 UDP-D-glucuronate + 0.090832 UTP + 0.35223 L-valine + 0.0030965 Zinc => 0.025011 Peptidoglycan polymer (n-1 subunits) + 40 ADP + 0.0030965 apoprotein + Produced biomass + 0.0030965 Cobinamide + 0.0030965 5,6-Dimethylbenzimidazole + 40 H+ + 39.9969 phosphate + 0.48461 Diphosphate in the cytosol. bio1, no gene assigned.
- H+ + NADH + Riboflavin => NAD+ + Reduced riboflavin in the cytosol. flavin reductase (NAD) (EC 1.5.1.36, 1.5.1.41), encoded by BAC51E_RS12250.
- Reduced ferredoxin + NADP+ <=> Oxidized ferredoxin + H+ + NADPH in the cytosol. ferredoxin oxidoreductase (EC 1.18.1.2), encoded by WP_003328055.1 or WP_010789819.1.
- Hydrogen [cytosol] + 2 H+ [cytosol] + Ubiquinone-8 [cytosol] => 2 H+ [extracellular space] + Ubiquinol-8 [cytosol]. hydrogenase (ubiquinone-8: 2 protons) (EC 1.12.99.6), encoded by unknown genes and (BAC51E_RS05910 or BAC51E_RS10975) and unknown genes.
- H+ + NADH + Ubiquinone-8 => NAD+ + Ubiquinol-8 in the cytosol. NADH dehydrogenase (ubiquinone-8 ) (EC 1.6.5.3), encoded by (WP_003327101.1 or WP_013390645.1 or BAC51E_RS18455 or BAC51E_RS18490 or BAC51E_RS08805) or BAC51E_RS19315.
- 2-Demethylmenaquinone 8 + H+ + NADH => 2-Demethylmenaquinol 8 + NAD+ in the cytosol. NADH dehydrogenase (demethylmenaquinone-8 & 0 protons) (EC 1.6.5.3), encoded by (WP_013390645.1 or WP_003327101.1 or BAC51E_RS08805 or BAC51E_RS18490 or BAC51E_RS18455) or BAC51E_RS19315.
- 2 H+ [cytosol] + Nitrate [cytosol] + Ubiquinol-8 [cytosol] => H2O [cytosol] + 2 H+ [extracellular space] + Nitrite [cytosol] + Ubiquinone-8 [cytosol]. Nitrate reductase (Ubiquinol-8) (EC 1.7.99.4), encoded by 882455.3.3094_3.peg or 882455.3.3095_4.peg or 882455.3.3096_2.peg or 882455.3.3097_1.peg.
- 5 H+ + 3 NADH + Nitrite => 2 H2O + 3 NAD+ + Ammonium in the cytosol. nitrite Reductase (NADH) (EC 1.7.1.15), encoded by 882455.3.2799_49.peg or 882455.3.2800_52.peg.
- 5 H+ + 3 NADPH + Nitrite => 2 H2O + 3 NADP+ + Ammonium in the cytosol. Nitrite reductase (NADP) (EC 1.7.1.4), encoded by 882455.3.2799_49.peg or 882455.3.2800_52.peg.
- Glycerol 3-phosphate + Chinone <=> Dihydroxyacetone phosphate + Hydroquinone in the cytosol. sn-glycerol 3-phosphate:quinone oxidoreductase, encoded by WP_003327831.1 or WP_004429747.1.
- 4 H+ [cytosol] + Menaquinol 8 [cytosol] + 0.5 O2 [cytosol] => H2O [cytosol] + 4 H+ [extracellular space] + Menaquinone 8 [cytosol]. Cytochrome oxidase, proton pump (Menaquinol) (EC 1.10.3.12), encoded by 882455.3.1549_8.peg or 882455.3.1550_7.peg or 882455.3.1551_6.peg or 882455.3.1552_5.peg.
- H+ + Menaquinone 8 + NADH => Menaquinol 8 + NAD+ in the cytosol. NADH dehydrogenase (menaquinone-8 & 0 protons) (EC 1.6.5.3), encoded by (BAC51E_RS18490 or BAC51E_RS08805 or BAC51E_RS18455 or WP_013390645.1 or WP_003327101.1) or BAC51E_RS19315.
- 2 H+ [cytosol] + Menaquinol 8 [cytosol] + 0.5 O2 [cytosol] => H2O [cytosol] + 2 H+ [extracellular space] + Menaquinone 8 [cytosol]. cytochrome oxidase bd (menaquinol-8: 2 protons) (EC 1.10.3.12), encoded by 882455.3.1238_17.peg or 882455.3.1239_19.peg or 882455.3.2297_17.peg or 882455.3.2298_19.peg.
- 2 H+ [cytosol] + Menaquinol 8 [cytosol] + Nitrate [cytosol] => H2O [cytosol] + 2 H+ [extracellular space] + Menaquinone 8 [cytosol] + Nitrite [cytosol]. Nitrate reductase (Menaquinol-8) (EC 1.7.99.4), encoded by 882455.3.3094_3.peg or 882455.3.3095_4.peg or 882455.3.3096_2.peg or 882455.3.3097_1.peg.